Pathway: Biosynthesis of nucleotide sugars - Neisseria sp. KEM232
KEGG pathway nek01250
Organism: Neisseria sp. KEM232 (Prokaryotes > Bacteria > Betaproteobacteria > Neisseria)
Derived from the reference map by orthology, which does not show that the pathway is active here.
Class: Pathway map

UDP-MurNAc biosynthesis, Fru-6P => UDP-MurNAc (module M00995, complete in this genome)
(1) D-Fructose 6-phosphate => D-Glucosamine 6-phosphate. L-Glutamine + D-Fructose 6-phosphate <=> L-Glutamate + D-Glucosamine 6-phosphate (R00768, EC 2.6.1.16). Catalysed by glutamine---fructose-6-phosphate transaminase (isomerizing): glmS (CGZ77_07060).
(2) D-Glucosamine 6-phosphate => alpha-D-Glucosamine 1-phosphate. alpha-D-Glucosamine 1-phosphate <=> D-Glucosamine 6-phosphate (R02060, EC 5.4.2.10). Catalysed by phosphoglucosamine mutase: CGZ77_10685.
(3) alpha-D-Glucosamine 1-phosphate => N-Acetyl-alpha-D-glucosamine 1-phosphate. Acetyl-CoA + alpha-D-Glucosamine 1-phosphate <=> CoA + N-Acetyl-alpha-D-glucosamine 1-phosphate (R05332, EC 2.3.1.157). Catalysed by bifunctional UDP-N-acetylglucosamine pyrophosphorylase / glucosamine-1-phosphate N-acetyltransferase: glmU (CGZ77_07065).
(4) N-Acetyl-alpha-D-glucosamine 1-phosphate => UDP-N-acetyl-alpha-D-glucosamine. UTP + N-Acetyl-alpha-D-glucosamine 1-phosphate <=> Diphosphate + UDP-N-acetyl-alpha-D-glucosamine (R00416, EC 2.7.7.23). Catalysed by bifunctional UDP-N-acetylglucosamine pyrophosphorylase / glucosamine-1-phosphate N-acetyltransferase: glmU.
(5) UDP-N-acetyl-alpha-D-glucosamine => UDP-N-acetyl-3-(1-carboxyvinyl)-D-glucosamine. Phosphoenolpyruvate + UDP-N-acetyl-alpha-D-glucosamine <=> UDP-N-acetyl-3-(1-carboxyvinyl)-D-glucosamine + Orthophosphate (R00660, EC 2.5.1.7). Catalysed by UDP-N-acetylglucosamine 1-carboxyvinyltransferase: murA (CGZ77_03200).
(6) UDP-N-acetyl-3-(1-carboxyvinyl)-D-glucosamine => UDP-N-acetylmuramate. UDP-N-acetylmuramate + NAD+ <=> UDP-N-acetyl-3-(1-carboxyvinyl)-D-glucosamine + NADH + H+ (R03191, EC 1.3.1.98). Catalysed by UDP-N-acetylmuramate dehydrogenase: CGZ77_07915. Alternatively: UDP-N-acetylmuramate + NADP+ <=> UDP-N-acetyl-3-(1-carboxyvinyl)-D-glucosamine + NADPH + H+ (R03192, EC 1.3.1.98). Catalysed by UDP-N-acetylmuramate dehydrogenase: CGZ77_07915.

ADP-LDmanHep biosynthesis, sedoheptulose-7P => ADP-LDmanHep (module M00064, complete in this genome)
(1) Sedoheptulose 7-phosphate <=> D-glycero-beta-D-manno-Heptose 7-phosphate (R05645, EC 5.3.1.28). Catalysed by D-sedoheptulose 7-phosphate isomerase: CGZ77_01495.
(2) D-glycero-beta-D-manno-Heptose 7-phosphate => D-glycero-beta-D-manno-Heptose 1,7-bisphosphate. ATP + D-glycero-beta-D-manno-Heptose 7-phosphate <=> ADP + D-glycero-beta-D-manno-Heptose 1,7-bisphosphate (R05646, EC 2.7.1.167). Catalysed by D-glycero-beta-D-manno-heptose-7-phosphate kinase: rfaE1 (CGZ77_07780).
(3) D-glycero-beta-D-manno-Heptose 1,7-bisphosphate => D-glycero-beta-D-manno-Heptose 1-phosphate. D-glycero-beta-D-manno-Heptose 1,7-bisphosphate + H2O <=> D-glycero-beta-D-manno-Heptose 1-phosphate + Orthophosphate (R05647, EC 3.1.3.82). Catalysed by D-glycero-D-manno-heptose 1,7-bisphosphate phosphatase: CGZ77_09515.
(4) D-glycero-beta-D-manno-Heptose 1-phosphate => ADP-D-glycero-beta-D-manno-heptose. ATP + D-glycero-beta-D-manno-Heptose 1-phosphate <=> Diphosphate + ADP-D-glycero-beta-D-manno-heptose (R05644, EC 2.7.7.70). Catalysed by D-glycero-beta-D-manno-heptose 1-phosphate adenylyltransferase: CGZ77_04245.
(5) ADP-D-glycero-beta-D-manno-heptose <=> ADP-L-glycero-beta-D-manno-heptose (R05176, EC 5.1.3.20). Catalysed by ADP-L-glycero-D-manno-heptose 6-epimerase: rfaD (CGZ77_10985).

CMP-KDO biosynthesis, ribulose-5P => CMP-KDO (module M00063, complete in this genome)
(1) D-Ribulose 5-phosphate => D-Arabinose 5-phosphate. D-Arabinose 5-phosphate <=> D-Ribulose 5-phosphate (R01530, EC 5.3.1.13). Catalysed by arabinose-5-phosphate isomerase: CGZ77_07015.
(2) D-Arabinose 5-phosphate => 3-Deoxy-D-manno-octulosonate 8-phosphate. 3-Deoxy-D-manno-octulosonate 8-phosphate + Orthophosphate <=> Phosphoenolpyruvate + D-Arabinose 5-phosphate + H2O (R03254, EC 2.5.1.55). Catalysed by 2-dehydro-3-deoxyphosphooctonate aldolase (KDO 8-P synthase): CGZ77_01530.
(3) 3-Deoxy-D-manno-octulosonate 8-phosphate => 3-Deoxy-D-manno-octulosonate. 3-Deoxy-D-manno-octulosonate 8-phosphate + H2O <=> 3-Deoxy-D-manno-octulosonate + Orthophosphate (R03350, EC 3.1.3.45). Catalysed by 3-deoxy-D-manno-octulosonate 8-phosphate phosphatase (KDO 8-P phosphatase): CGZ77_09715.
(4) 3-Deoxy-D-manno-octulosonate => CMP-3-deoxy-D-manno-octulosonate. CTP + 3-Deoxy-D-manno-octulosonate <=> Diphosphate + CMP-3-deoxy-D-manno-octulosonate (R03351, EC 2.7.7.38). Catalysed by 3-deoxy-manno-octulosonate cytidylyltransferase (CMP-KDO synthetase): CGZ77_10655.

dTDP-L-Rha biosynthesis, Glc-1P => dTDP-L-Rha (module M00793, complete in this genome)
(1) D-Glucose 1-phosphate => dTDP-glucose. dTTP + D-Glucose 1-phosphate <=> Diphosphate + dTDP-glucose (R02328, EC 2.7.7.24). Catalysed by glucose-1-phosphate thymidylyltransferase: rfbA (CGZ77_11580).
(2) dTDP-glucose => dTDP-4-oxo-6-deoxy-D-glucose. dTDP-glucose <=> dTDP-4-oxo-6-deoxy-D-glucose + H2O (R06513, EC 4.2.1.46). Catalysed by dTDP-glucose 4,6-dehydratase: rfbB (CGZ77_08845).
(3) dTDP-4-oxo-6-deoxy-D-glucose <=> dTDP-4-dehydro-beta-L-rhamnose (R06514, EC 5.1.3.13). Catalysed by dTDP-4-dehydrorhamnose 3,5-epimerase: rfbC (CGZ77_00055).
(4) dTDP-4-dehydro-beta-L-rhamnose => dTDP-L-rhamnose. dTDP-L-rhamnose + NADP+ <=> dTDP-4-dehydro-beta-L-rhamnose + NADPH + H+ (R02777, EC 1.1.1.133). Catalysed by dTDP-4-dehydrorhamnose reductase: rfbD (CGZ77_07320), rfbD (CGZ77_11595).

UDP-MurNAc biosynthesis, anhMurNAc => UDP-MurNAc (module M00996, complete in this genome)
(1) 1,6-Anhydro-N-acetyl-beta-muramate => N-Acetylmuramic acid 6-phosphate. ATP + 1,6-Anhydro-N-acetyl-beta-muramate + H2O <=> ADP + N-Acetylmuramic acid 6-phosphate (R12755, EC 2.7.1.170). Catalysed by anhydro-N-acetylmuramic acid kinase: CGZ77_05980.
(2) N-Acetylmuramic acid 6-phosphate => N-Acetylmuramate. N-Acetylmuramic acid 6-phosphate + H2O <=> N-Acetylmuramate + Orthophosphate (R11785, EC 3.1.3.105). Catalysed by N-acetyl-D-muramate 6-phosphate phosphatase: CGZ77_02275.
(3) N-Acetylmuramate => N-Acetylmuramic acid alpha-1-phosphate. N-Acetylmuramate + ATP <=> N-Acetylmuramic acid alpha-1-phosphate + ADP (R11024, EC 2.7.1.221). Catalysed by N-acetylmuramate 1-kinase: CGZ77_04565.
(4) N-Acetylmuramic acid alpha-1-phosphate => UDP-N-acetylmuramate. N-Acetylmuramic acid alpha-1-phosphate + UTP <=> UDP-N-acetylmuramate + Diphosphate (R11025, EC 2.7.7.99). Catalysed by N-acetyl-alpha-D-muramate 1-phosphate uridylyltransferase: CGZ77_04645.

UDP-ManNAc3NAcA biosynthesis, UDP-GlcNAc => UDP-ManNAc3NAcA (module M01035, partly present)
(1) UDP-N-acetyl-alpha-D-glucosamine => UDP-N-acetyl-2-amino-2-deoxy-D-glucuronate. UDP-N-acetyl-alpha-D-glucosamine + 2 NAD+ + H2O <=> UDP-N-acetyl-2-amino-2-deoxy-D-glucuronate + 2 NADH + 2 H+ (R00421, EC 1.1.1.136). Catalysed by UDP-N-acetyl-D-glucosamine dehydrogenase: CGZ77_00965.
(2) UDP-N-acetyl-2-amino-2-deoxy-D-glucuronate => UDP-2-acetamido-2-deoxy-alpha-D-ribo-hex-3-uluronate. UDP-N-acetyl-2-amino-2-deoxy-D-glucuronate + NAD+ <=> UDP-2-acetamido-2-deoxy-alpha-D-ribo-hex-3-uluronate + NADH + H+ (R10140, EC 1.1.1.335). Catalysed by UDP-N-acetyl-2-amino-2-deoxyglucuronate dehydrogenase: CGZ77_00960.
(3) UDP-2-acetamido-2-deoxy-alpha-D-ribo-hex-3-uluronate => UDP-2-acetamido-3-amino-2,3-dideoxy-alpha-D-glucuronate. UDP-2-acetamido-2-deoxy-alpha-D-ribo-hex-3-uluronate + L-Glutamate <=> UDP-2-acetamido-3-amino-2,3-dideoxy-alpha-D-glucuronate + 2-Oxoglutarate (R10141, EC 2.6.1.98). Catalysed by UDP-2-acetamido-2-deoxy-ribo-hexuluronate aminotransferase: CGZ77_08740.
(4) UDP-2-acetamido-3-amino-2,3-dideoxy-alpha-D-glucuronate => UDP-2,3-diacetamido-2,3-dideoxy-alpha-D-glucuronate. Acetyl-CoA + UDP-2-acetamido-3-amino-2,3-dideoxy-alpha-D-glucuronate <=> CoA + UDP-2,3-diacetamido-2,3-dideoxy-alpha-D-glucuronate (R10100, EC 2.3.1.201). Catalysed by UDP-2-acetamido-3-amino-2,3-dideoxy-glucuronate N-acetyltransferase: CGZ77_08735.
(5) UDP-2,3-diacetamido-2,3-dideoxy-alpha-D-glucuronate => UDP-2,3-diacetamido-2,3-dideoxy-alpha-D-mannuronate. Reaction R09600. No gene is listed for this step.

UDP-Glc biosynthesis, Glc => UDP-Glc (module M00549, partly present)
(1) alpha-D-Glucose => alpha-D-Glucose 6-phosphate. Reaction R01786 or R02189. No gene is listed for this step.
(2) alpha-D-Glucose 6-phosphate => D-Glucose 1-phosphate. D-Glucose 1-phosphate <=> alpha-D-Glucose 6-phosphate (R00959, EC 5.4.2.2). Catalysed by phosphomannomutase / phosphoglucomutase: CGZ77_04995.
(3) D-Glucose 1-phosphate => UDP-glucose. UTP + D-Glucose 1-phosphate <=> Diphosphate + UDP-glucose (R00289, EC 2.7.7.9). Catalysed by UTP--glucose-1-phosphate uridylyltransferase: galU (CGZ77_01950).

GDP-DDmanHep biosynthesis, sedoheptulose-7P => GDP-DDmanHep (module M01028, partly present)
(1) Sedoheptulose 7-phosphate <=> D-glycero-alpha-D-manno-Heptose 7-phosphate (R09769, EC 5.3.1.28). Catalysed by D-sedoheptulose 7-phosphate isomerase: CGZ77_01495.
(2) D-glycero-alpha-D-manno-Heptose 7-phosphate => D-glycero-alpha-D-manno-Heptose 1,7-bisphosphate. Reaction R09770. No gene is listed for this step.
(3) D-glycero-alpha-D-manno-Heptose 1,7-bisphosphate => D-glycero-alpha-D-manno-Heptose 1-phosphate. D-glycero-alpha-D-manno-Heptose 1,7-bisphosphate + H2O <=> D-glycero-alpha-D-manno-Heptose 1-phosphate + Orthophosphate (R09771, EC 3.1.3.83). Catalysed by D-glycero-D-manno-heptose 1,7-bisphosphate phosphatase: CGZ77_09515.
(4) D-glycero-alpha-D-manno-Heptose 1-phosphate => GDP-D-glycero-alpha-D-manno-heptose. Reaction R09772. No gene is listed for this step.

Further reactions
* UDP-N-acetyl-alpha-D-glucosamine => UDP-2-acetamido-4-dehydro-2,6-dideoxyglucose. UDP-N-acetyl-alpha-D-glucosamine <=> UDP-2-acetamido-4-dehydro-2,6-dideoxyglucose + H2O (R10266, EC 4.2.1.135). Catalysed by UDP-N-acetylglucosamine 4,6-dehydratase: CGZ77_04710.
* CDP-4-dehydro-6-deoxy-D-glucose => CDP-4-dehydro-3,6-dideoxy-D-glucose. CDP-4-dehydro-3,6-dideoxy-D-glucose + NAD+ + H2O <=> CDP-4-dehydro-6-deoxy-D-glucose + NADH + H+ (R03391, EC 1.17.1.1). Catalysed by CDP-4-dehydro-6-deoxyglucose reductase, E3: CGZ77_07260.
* CDP-4-dehydro-6-deoxy-D-glucose => CDP-4-dehydro-3,6-dideoxy-D-glucose. CDP-4-dehydro-3,6-dideoxy-D-glucose + NADP+ + H2O <=> CDP-4-dehydro-6-deoxy-D-glucose + NADPH + H+ (R03392, EC 1.17.1.1). Catalysed by CDP-4-dehydro-6-deoxyglucose reductase, E3: CGZ77_07260.
* D-Mannose 6-phosphate <=> D-Mannose 1-phosphate (R01818, EC 5.4.2.8). Catalysed by phosphomannomutase / phosphoglucomutase: CGZ77_04995.
* alpha-D-Glucose 6-phosphate <=> D-Fructose 6-phosphate (R13199, EC 5.3.1.9). Catalysed by glucose-6-phosphate isomerase: CGZ77_00400.
* N-Acetyl-D-glucosamine => N-Acetyl-alpha-D-glucosamine 1-phosphate. N-Acetyl-D-glucosamine + ATP <=> N-Acetyl-alpha-D-glucosamine 1-phosphate + ADP (R08968, EC 2.7.1.162, 2.7.1.-). Catalysed by N-acetylmuramate 1-kinase: CGZ77_04565.
* D-Fructose => D-Fructose 6-phosphate. ATP + D-Fructose <=> ADP + D-Fructose 6-phosphate (R00760, EC 2.7.1.4). Catalysed by fructokinase: CGZ77_00280.

Modules complete in this genome
* CMP-KDO biosynthesis, ribulose-5P => CMP-KDO (M00063)
* ADP-LDmanHep biosynthesis, sedoheptulose-7P => ADP-LDmanHep (M00064)
* dTDP-L-Rha biosynthesis, Glc-1P => dTDP-L-Rha (M00793)
* UDP-GlcNAc biosynthesis, prokaryotes, Fru-6P => UDP-GlcNAc (M00909)
* UDP-MurNAc biosynthesis, Fru-6P => UDP-MurNAc (M00995)
* UDP-MurNAc biosynthesis, anhMurNAc => UDP-MurNAc (M00996)
